One subsystem of AGORA2 Escherichia coli KTE229, a genome-scale metabolic model of Escherichia coli KTE229, version 2.01: 21 reactions and 36 genes.

1. Hexosaminidase, EC 3.2.1.52
   N,N-diacetylchitobiose + Water ⇌ 2 N-acetyl-D-glucosamine  (cytosol)
   Genes: WP_000529300.1
   MetaNetX MNXR5635

2. UDPglucosamine 4-epimerase
   UDP-glucosamine ⇌ UDP-galactosamine  (cytosol)
   Genes: WP_001265445.1 or A17W_RS03465

3. Hexokinase (D-Glucosamine:ATP), EC 2.7.1.1, 2.7.1.8
   ATP + D-Glucosamine → ADP + D-Glucosamine 6-phosphate + proton  (cytosol)
   Genes: A17W_RS19445 or WP_001207098.1
   Rhea 10951; KEGG R01961; MetaNetX MNXR100613

4. Glucosamine-6-Phosphate Deaminase, EC 3.5.99.6
   D-Glucosamine 6-phosphate + Water → D-Fructose 6-phosphate + Ammonium  (cytosol)
   Genes: A17W_RS03820 or WP_001237072.1 or WP_000766886.1
   Rhea 12175; KEGG R00765; MetaNetX MNXR99905

5. Glutamine-Fructose-6-Phosphate Transaminase, EC 2.6.1.16
   D-Fructose 6-phosphate + L-glutamine → D-Glucosamine 6-phosphate + L-glutamate  (cytosol)
   Genes: 1181775.3.2758.peg
   MetaNetX MNXR100107

6. Phosphoacetylglucosamine Mutase, EC 5.4.2.3
   N-acetyl-D-glucosamine 6-phosphate(2-) ⇌ N-Acetyl-D-glucosamine 1-phosphate  (cytosol)
   Genes: A17W_RS06970 or WP_000090651.1 or WP_000816460.1
   MetaNetX MNXR95250

7. UDP-N-Acetylglucosamine Diphosphorylase, EC 2.7.7.23
   N-Acetyl-D-glucosamine 1-phosphate + proton + UTP → Diphosphate + UDP-N-acetyl-alpha-D-glucosamine(2-)  (cytosol)
   Genes: 1181775.3.2759_5_4.peg
   MetaNetX MNXR105033

8. UDP-N-acetylglucosamine 2-epimerase, EC 5.1.3.14
   UDP-N-acetyl-alpha-D-glucosamine(2-) ⇌ UDP-N-acetyl-D-mannosamine  (cytosol)
   Genes: WP_000866674.1 or WP_000723250.1 or A17W_RS14745 or A17W_RS10620
   MetaNetX MNXR55976

9. UDP-N-acetyl-D-mannosamine oxidoreductase, EC 1.1.1.336
   Water + 2 Nicotinamide adenine dinucleotide + UDP-N-acetyl-D-mannosamine → 3 proton + 2 Nicotinamide adenine dinucleotide - reduced + UDP-N-acetyl-D-mannosaminouronate  (cytosol)
   Genes: A17W_RS10615 or WP_000006614.1
   MetaNetX MNXR55975

10. UDP-N-acetyl-D-glucosamine 2-epimerase (Hydrolysis), EC 3.2.1.183, 5.1.3.14, 5.1.3.7
   Water + UDP-N-acetyl-alpha-D-glucosamine(2-) ⇌ N-acetyl-D-mannosamine + proton + UDP  (cytosol)
   Genes: WP_000866674.1 or WP_000723250.1 or A17W_RS14745 or A17W_RS10620
   KEGG R00414; MetaNetX MNXR105025

11. N-acetylneuraminate synthase, EC 2.5.1.56, 4.1.3.19
   N-acetyl-D-mannosamine + Water + Phosphoenolpyruvate → N-acetylneuraminate + hydrogenphosphate  (cytosol)
   Genes: (WP_000066003.1 or A17W_RS14735) or WP_001001005.1
   MetaNetX MNXR26433

12. N-Acetylneuraminate lyase, EC 4.1.3.3
   N-acetylneuraminate → N-acetyl-D-mannosamine + Pyruvate  (cytosol)
   Genes: (WP_000224714.1 or A17W_RS13410) or (A17W_RS13410 or WP_000224714.1)
   Rhea 23299; KEGG R01811; MetaNetX MNXR95296

13. N-Acetyl-D-Mannosamine Kinase, EC 2.7.1.60
   N-acetyl-D-mannosamine + ATP → N-acetyl-D-mannosamine 6-phosphate(2-) + ADP + proton  (cytosol)
   Genes: WP_000209056.1 or A17W_RS13425
   Rhea 25256; KEGG R02705; MetaNetX MNXR95805

14. N-Acetylneuraminate 9-Phosphate Pyruvate-Lyase (Pyruvate-Phosphorylating), EC 2.5.1.57
   N-acetyl-D-mannosamine 6-phosphate(2-) + Water + Phosphoenolpyruvate → N-Acetylneuraminate 9-phosphate + hydrogenphosphate  (cytosol)
   Genes: WP_001001005.1
   MetaNetX MNXR95288

15. N-acetylmannosamine 6-phosphate epimerase, EC 5.1.3.9
   N-acetyl-D-mannosamine 6-phosphate(2-) ⇌ N-acetyl-D-glucosamine 6-phosphate(2-)  (cytosol)
   Genes: A17W_RS13420
   MetaNetX MNXR81674

16. N-Acetylglucosamine-6-Phosphate Deacetylase, EC 3.5.1.25
   N-acetyl-D-glucosamine 6-phosphate(2-) + Water → Acetate + D-Glucosamine 6-phosphate  (cytosol)
   Genes: A17W_RS03825 or WP_001298321.1 or WP_000271154.1
   Rhea 22939; KEGG R02059; MetaNetX MNXR95528

17. N-Acetyl-D-mannosamine 6-phosphate hydrolase
   N-acetyl-D-mannosamine + hydrogenphosphate ⇌ N-acetyl-D-mannosamine 6-phosphate(2-) + Water  (cytosol)
   Genes: WP_001298457.1

18. CMP Sialic Acid Synthase, EC 2.7.7.43
   N-acetylneuraminate + CTP → CMP-N-acetyl-beta-neuraminate(2-) + Diphosphate  (cytosol)
   Genes: A17W_RS14740
   MetaNetX MNXR68555

19. UDP-N-Acetylglucosamine 4-Epimerase, EC 5.1.3.7
   UDP-N-acetyl-alpha-D-glucosamine(2-) ⇌ UDP-N-acetyl-D-galactosamine(2-)  (cytosol)
   Genes: A17W_RS03465 or (WP_001265445.1 or A17W_RS03465)
   MetaNetX MNXR55978

20. UDP-N-acetylglucosamine acyltransferase, EC 2.3.1.129
   (R)-3-Hydroxytetradecanoyl-[acyl-carrier protein] + UDP-N-acetyl-alpha-D-glucosamine(2-) ⇌ acyl carrier protein + UDP-3-O-(3-hydroxytetradecanoyl)-N-acetylglucosamine  (cytosol)
   Genes: A17W_RS05980 or WP_000565966.1
   MetaNetX MNXR38095

21. UDP-N-acetylglucosamine 1-carboxyvinyltransferase (EC 2.5.1.7)
   Phosphoenolpyruvate + UDP-N-acetyl-alpha-D-glucosamine(2-) ⇌ hydrogenphosphate + UDP-N-acetyl-3-O-(1-carboxyvinyl)-D-glucosamine  (cytosol)
   Genes: A17W_RS13555 or WP_000357259.1
   MetaNetX MNXR55980

Genes: A17W_RS06970, WP_000090651.1, WP_000816460.1, WP_001001005.1, WP_000066003.1, A17W_RS14735, WP_000224714.1, A17W_RS13410, A17W_RS03825, WP_001298321.1, WP_000271154.1, WP_000529300.1, A17W_RS13420, WP_000209056.1, A17W_RS13425, WP_001298457.1, A17W_RS14740, WP_001265445.1, A17W_RS03465, A17W_RS03820, WP_001237072.1, WP_000766886.1, 1181775.3.2758.peg, A17W_RS19445, WP_001207098.1, A17W_RS10615, WP_000006614.1, WP_000866674.1, WP_000723250.1, A17W_RS14745, A17W_RS10620, A17W_RS05980, WP_000565966.1, A17W_RS13555, WP_000357259.1, 1181775.3.2759_5_4.peg

Subsystem: Aminosugar metabolism